One subsystem of Path2Models BMID000000141183, a genome-scale metabolic model of Francisella sp. (strain TX077308): 26 reactions and 36 genes.
The model assigns no subsystems; reactions are grouped by the KEGG pathway of their KEGG reaction, so a group may be only a fragment of its pathway. Arrows are two-way because the pipeline did not curate directions.

- H(+) + CMP + 3-sn-phosphatidyl-L-serine <=> a CDP-diacylglycerol + L-serine in the intracellular. CDP-diacylglycerol:L-serine 3-phosphatidyltransferase (EC 2.7.8.8), encoded by F7308_0377 or MetaCyc_GHZ6_380_MONOMER.
- H(+) + a 1,2-diacyl-sn-glycero-3-phosphocholine + CMP <=> a CDP-diacylglycerol + choline in the intracellular. CDP-diacylglycerol:choline O-phosphatidyltransferase (EC 2.7.8.24), encoded by F7308_0800 or MetaCyc_GHZ6_820_MONOMER.
- H(+) + diphosphate(3-) + a CDP-diacylglycerol <=> H(+) + a 1,2-diacylglycerol-3-phosphate + CTP(3-) in the intracellular. CTP:phosphatidate cytidyltransferase (EC 2.7.7.41), encoded by F7308_0225 or MetaCyc_GHZ6_227_MONOMER.
- a 1,2-diacylglycerol-3-phosphate + CoA <=> 1-acyl-sn-glycerol 3-phosphate + acyl-CoA in the intracellular. acyl-CoA:1-acyl-sn-glycerol-3-phosphate 2-O-acyltransferase (EC 2.3.1.51), encoded by F7308_1934 or F7308_1935 or MetaCyc_GHZ6_150_MONOMER or MetaCyc_GHZ6_694_MONOMER or MetaCyc_GHZ6_701_MONOMER or MetaCyc_GHZ6_1977_MONOMER or MetaCyc_GHZ6_1978_MONOMER.
- CoA + 1-acyl-sn-glycerol 3-phosphate <=> acyl-CoA + sn-glycerol 3-phosphate(2-) in the intracellular. acyl-CoA:sn-glycerol-3-phosphate 1-O-acyltransferase (EC 2.3.1.15), encoded by F7308_0990 or F7308_1607 or MetaCyc_GHZ6_1641_MONOMER.
- H2O + sn-glycerol 3-phosphate(2-) <=> H(+) + 1,2-diacyl-sn-glycerol + sn-glycerol 3-phosphate(2-) in the intracellular. Phosphatidylglycerol cholinephosphohydrolase (EC 3.1.4.3), encoded by F7308_0079.
- H(+) + a 1,2-diacylglycerol-3-phosphate + ADP <=> ATP + 1,2-diacyl-sn-glycerol in the intracellular. ATP:1,2-diacylglycerol 3-phosphotransferase (EC 2.7.1.107), encoded by F7308_0076 or MetaCyc_GHZ6_76_MONOMER.
- H(+) + choline phosphate + 1,2-diacyl-sn-glycerol <=> a 1,2-diacyl-sn-glycero-3-phosphocholine + H2O in the intracellular. Phosphatidylcholine cholinephosphohydrolase (EC 3.1.4.3), encoded by F7308_0079 or MetaCyc_GHZ6_79_MONOMER.
- H(+) + a 1,2-diacylglycerol-3-phosphate + choline <=> a 1,2-diacyl-sn-glycero-3-phosphocholine + H2O in the intracellular. Phosphatidylcholine phosphatidohydrolase (EC 3.1.4.4), no gene assigned.
- H(+) + 2-acylglycerophosphocholine + fatty acid anion <=> H(+) + a 1,2-diacyl-sn-glycero-3-phosphocholine + H2O in the intracellular. Phosphatidylcholine 1-acylhydrolase (EC 3.1.1.32), no gene assigned.
- H(+) + fatty acid anion + 1-acylglycerophosphocholine <=> H(+) + a 1,2-diacyl-sn-glycero-3-phosphocholine + H2O in the intracellular. Phosphatidylcholine 2-acylhydrolase (EC 3.1.1.4), no gene assigned.
- H2O + sn-glycero-3-phosphoethanolamine zwitterion <=> phosphoethanolamine + 1,2-diacyl-sn-glycerol in the intracellular. Phosphatidylethanolamine ethanolaminephosphohydrolase (EC 3.1.4.3), encoded by F7308_0079.
- 1,2-diacyl-sn-glycerol + phosphate <=> a 1,2-diacylglycerol-3-phosphate + H2O in the intracellular. 1,2-diacyl-sn-glycerol 3-phosphate phosphohydrolase (EC 3.1.3.4, 3.1.3.81), encoded by F7308_0076.
- H(+) + a 1,2-diacylglycerol-3-phosphate + CDP <=> 1,2-diacyl-sn-glycerol + CTP(3-) in the intracellular. CTP:1,2-diacyl-sn-glycerol 3-phosphotransferase (EC 2.7.1.174), encoded by F7308_0076.
- H2O + sn-glycero-3-phosphoethanolamine zwitterion <=> H(+) + ethanolamine + sn-glycerol 3-phosphate(2-) in the intracellular. sn-Glycero-3-phosphoethanolamine glycerophosphohydrolase (EC 3.1.4.2, 3.1.4.46), encoded by F7308_1616 or F7308_1695.
- ethanolamine + 3-sn-phosphatidyl-L-serine <=> sn-glycero-3-phosphoethanolamine zwitterion + L-serine in the intracellular. L-1-phosphatidylethanolamine:L-serine phosphatidyltransferase (EC 2.7.8.29), encoded by F7308_1865.
- H(+) + 3-sn-phosphatidyl-L-serine <=> CO(2) + sn-glycero-3-phosphoethanolamine zwitterion in the intracellular. Phsophatidyl-L-serine carboxy-lyase (EC 4.1.1.65), encoded by F7308_1865 or MetaCyc_GHZ6_1903_MONOMER.
- H(+) + NADH(2-) + glycerone phosphate <=> sn-glycerol 3-phosphate(2-) + NAD(+) in the intracellular. sn-Glycerol-3-phosphate:NAD+ 2-oxidoreductase (EC 1.1.1.261, 1.1.1.8, 1.1.1.94), encoded by F7308_0411.
- H(+) + NADPH + glycerone phosphate <=> NADP(+) + sn-glycerol 3-phosphate(2-) in the intracellular. sn-Glycerol-3-phosphate:NADP+ 2-oxidoreductase (EC 1.1.1.261, 1.1.1.94), encoded by F7308_0411 or MetaCyc_GHZ6_415_MONOMER.
- H(+) + sn-glycerol 3-phosphate(2-) + FAD <=> H(+) + FADH2 + glycerone phosphate in the intracellular. sn-Glycerol-3-phosphate:(acceptor) 2-oxidoreductase (EC 1.1.5.3, 1.1.99.5), encoded by F7308_0631.
- H2O + L-alpha-glycerophosphocholine <=> H(+) + sn-glycerol 3-phosphate(2-) + choline in the intracellular. sn-Glycero-3-phosphocholine glycerophosphohydrolase (EC 3.1.4.2, 3.1.4.46), encoded by F7308_1616 or F7308_1695.
- H(+) + CMP + 3-(3-sn-phosphatidyl)-sn-glycerol 1-phosphate <=> a CDP-diacylglycerol + sn-glycerol 3-phosphate(2-) in the intracellular. CDP-diacylglycerol:sn-glycerol-3-phosphate 3-phosphatidyltransferase (EC 2.7.8.5), encoded by F7308_0227 or MetaCyc_GHZ6_731_MONOMER or MetaCyc_GHZ6_229_MONOMER.
- H(+) + CMP + a cardiolipin <=> a CDP-diacylglycerol + sn-glycerol 3-phosphate(2-) in the intracellular. CDP-diacylglycerol:phosphatidylglycerol 3-phosphatidyltransferase (EC 2.7.8.-, 2.7.8.5), encoded by F7308_1373 or F7308_1374 or MetaCyc_GHZ6_1408_MONOMER or MetaCyc_GHZ6_1409_MONOMER.
- alditol + a cardiolipin <=> 2 sn-glycerol 3-phosphate(2-) in the intracellular. R07390 (EC 2.7.8.-), encoded by F7308_1373 or F7308_1374 or MetaCyc_GHZ6_1408_MONOMER or MetaCyc_GHZ6_1409_MONOMER.
- H2O + 3-(3-sn-phosphatidyl)-sn-glycerol 1-phosphate <=> sn-glycerol 3-phosphate(2-) + phosphate in the intracellular. Phosphatidylglycerophosphate phosphohydrolase (EC 3.1.3.27), encoded by MetaCyc_GHZ6_434_MONOMER.
- H2O + 2-acylglycerophosphocholine <=> H(+) + L-alpha-glycerophosphocholine + fatty acid anion in the intracellular. R02744 (EC 3.1.1.5), encoded by MetaCyc_GHZ6_1304_MONOMER.

Subsystem: Glycerophospholipid metabolism